One subsystem of TBhypo2152_SEED_model (celawson87/reverseEcology), a genome-scale metabolic model of an organism or community that the file does not name: 3 reactions and 2 genes.
The model file names no subsystems; reactions are grouped by the subsystem or pathway that their identifiers have in BiGG, VMH, KEGG or MetaCyc, so a group may be only a fragment of its pathway.

reaction | equation | compartment | EC | gene rule | PMID
Undecaprenyl-diphospho-N-acetylmuramoyl-(N-acetylglucosamine)- | ATP + NH3 + Undecaprenyl-diphospho-N-acetylmuramoyl-(N-acetylglucosamine)-L-alanyl-gamma-D-glutamyl-L-lysyl-D-alanyl-D-alanine → H+ + Phosphate + Undecaprenyl-diphospho-N-acetylmuramoyl-(N-acetylglucosamine)-L-alanyl-D-isoglutaminyl-L-lysyl-D-alanyl-D-alanine + ADP | cytosol_0 | 6.3.1.2 | kb|g.261680.CDS.344 | -
UDPMurAc(oyl-L-Ala-D-gamma-Glu-L-Lys-D-Ala-D-Ala):undecaprenyl- | UDP-N-acetylmuramoyl-L-alanyl-D-glutamyl-6-carboxy-L-lysyl-D-alanyl- D-alanine + Undecaprenylphosphate ⇌ Undecaprenyl-diphospho-N-acetylmuramoyl-L-alanyl-D-glutamyl-meso-2-6-diaminopimeloyl-D-alanyl-D-alanine + UMP | cytosol_0 | 2.7.8.13 | kb|g.261680.CDS.427 | -
UDPMurAc(oyl-L-Ala-D-gamma-Glu-L-Lys-D-Ala-D-Ala):undecaprenyl- | UDPMurAc(oyl-L-Ala-D-gamma-Glu-L-Lys-D-Ala-D-Ala) + Undecaprenylphosphate ⇌ UMP + MurAc(oyl-L-Ala-D-gamma-Glu-L-Lys-D-Ala-D-Ala)-diphospho- undecaprenol | cytosol_0 | 2.7.8.13 | kb|g.261680.CDS.427 | -

Subsystem: Peptidoglycan biosynthesis